Organism: Saccharomyces cerevisiae S288C
Source: YMDB

## Proteins
Probable 1-acyl-sn-glycerol-3-phosphate acyltransferase (SLC1, YDL052C, P33333); Glycerol-3-phosphate O-acyltransferase 1 (GPT1, YBL011W, P32784); Glycerol-3-phosphate O-acyltransferase 2 (GPT2, YKR067W, P36148); Lysophospholipid acyltransferase (ALE1, YOR175C, Q08548); CDP-diacylglycerol--glycerol-3-phosphate 3-phosphatidyltransferase (PGS1, YCL004W, P25578); Phosphatidate cytidylyltransferase (CDS1, YBR029C, P38221); Cardiolipin synthase (CRD1, YDL142C, Q07560); Lipase 5 (TGL5, YOR081C, Q12043); Lipase 4 (TGL4, YKR089C, P36165); Phosphatidylglycerophosphatase GEP4, mitochondrial (GEP4, YHR100C, P38812); Taz1p (N1NWI7); Cld1p (N1P9W4); Mitochondrial distribution and morphology protein 35 (MDM35, YKL053C-A, O60200); Mitochondrial distribution and morphology protein 10 (MDM10, YAL010C, P18409); Maintenance of mitochondrial morphology protein 1 (MMM1, YLL006W, P41800); Mitochondrial distribution and morphology protein 34 (MDM34, YGL219C, P53083); Phosphatidate cytidylyltransferase, mitochondrial (TAM41, YGR046W, P53230); Protein UPS1, mitochondrial (UPS1, YLR193C, Q05776); Lysophosphatidic acid:oleoyl-CoA acyltransferase 1 (LOA1, YPR139C, Q06508); Mitochondrial distribution and morphology protein 12 (MDM12, YOL009C, Q92328)

## Metabolites
Coenzyme A; Glycerol 3-phosphate; Pyrophosphate; LPA(16:0/0:0); Cytidine triphosphate; Palmityl-CoA; Dihydroxyacetone phosphate; Cytidine monophosphate; NADPH; NADP; hexadec-2-enoyl-CoA; palmitoyl-CoA; hydron; water; phosphate; PA(16:0/16:1(9Z)); CL(12:0/15:0/20:0/23:1(11Z)); 1-MLCL(0:0/12:0/15:0/20:0); 2-MLCL(12:0/15:0/20:0/0:0); CDP-DG(12:0/15:0); CDP-DG(20:0/23:1(11Z)); PA(12:0/15:0); PGP(16:0/16:0); PG(16:0/16:0); Glycerone phosphate

## Reactions of these enzymes among the pathway's metabolites
1. PA(12:0/15:0) + Hydrogen Ion + Cytidine triphosphate => Pyrophosphate + CDP-DG(12:0/15:0); enzyme: Phosphatidate cytidylyltransferase (CDS1), Phosphatidate cytidylyltransferase, mitochondrial (TAM41)
2. CDP-DG(12:0/15:0) + Glycerol 3-phosphate => PGP(16:0/16:0) + Hydrogen Ion + Cytidine monophosphate; enzyme: CDP-diacylglycerol--glycerol-3-phosphate 3-phosphatidyltransferase (PGS1)
3. PGP(16:0/16:0) + water => phosphate + PG(16:0/16:0); enzyme: Phosphatidylglycerophosphatase GEP4, mitochondrial (GEP4)
4. PG(16:0/16:0) + CDP-DG(20:0/23:1(11Z)) => Cytidine monophosphate + Hydrogen Ion + CL(12:0/15:0/20:0/23:1(11Z)); enzyme: Cardiolipin synthase (CRD1)
5. CL(12:0/15:0/20:0/23:1(11Z)) => 1-MLCL(0:0/12:0/15:0/20:0); enzyme: Cld1p (N1P9W4)
6. 2-MLCL(12:0/15:0/20:0/0:0) => CL(12:0/15:0/20:0/23:1(11Z)); enzyme: Taz1p (N1NWI7)

Pathway: Cardiolipin Biosynthesis CL(12:0/15:0/20:0/23:1(11Z)) (PW006911)